# Cardiolipin Biosynthesis CL(18:1(9Z)/20:5(5Z,8Z,11Z,14Z,17Z)/20:3(11Z,14Z,17Z)/20:5(5Z,8Z,11Z,14Z,17Z)) (PW298901)

Organism: Mus musculus
Category: Metabolic
Propagated by homology from PW217530

## Summary
Cardiolipin (CL) is an important component of the inner mitochondrial membrane where it constitutes about 20% of the total lipid composition. It is essential for the optimal function of numerous enzymes that are involved in mitochondrial energy metabolism (Wikipedia). Cardiolipin biosynthesis occurs mainly in the mitochondria, but there also exists an alternative synthesis route for CDP-diacylglycerol that takes place in the endoplasmic reticulum. This second route may supplement this pathway. All membrane-localized enzymes are coloured dark green in the image. First, dihydroxyacetone phosphate (or glycerone phosphate) from glycolysis is used by the cytosolic enzyme glycerol-3-phosphate dehydrogenase [NAD(+)] to synthesize sn-glycerol 3-phosphate. Second, the mitochondrial outer membrane enzyme glycerol-3-phosphate acyltransferase esterifies an acyl-group to the sn-1 position of sn-glycerol 3-phosphate to form 1-acyl-sn-glycerol 3-phosphate (lysophosphatidic acid or LPA). Third, the enzyme 1-acyl-sn-glycerol-3-phosphate acyltransferase converts LPA into phosphatidic acid (PA or 1,2-diacyl-sn-glycerol 3-phosphate) by esterifying an acyl-group to the sn-2 position of the glycerol backbone. PA is then transferred to the inner mitochondrial membrane to continue cardiolipin synthesis. Fourth, magnesium-dependent phosphatidate cytidylyltransferase catalyzes the conversion of PA into CDP-diacylglycerol. Fifth, CDP-diacylglycerol--glycerol-3-phosphate 3-phosphatidyltransferase synthesizes phosphatidylglycerophosphate (PGP). Sixth, phosphatidylglycerophosphatase and protein-tyrosine phosphatase dephosphorylates PGP to form phosphatidylglycerol (PG). Last, cardiolipin synthase catalyzes the synthesis of cardiolipin by transferring a phosphatidyl group from a second CDP-diacylglycerol to PG. It requires a divalent metal cation cofactor.

## Proteins
Glycerol-3-phosphate dehydrogenase [NAD(+)], cytoplasmic (Gpd1, P13707); Glycerol-3-phosphate dehydrogenase [NAD(+)], cytoplasmic (Gpd1, Q5DTS5); 1-Acyl-sn-glycerol-3-phosphate acyltransferase epsilon (Agpat5, Q9D1E8); 1-acyl-sn-glycerol-3-phosphate acyltransferase epsilon (Agpat5, Q8CGN6); Phosphatidate cytidylyltransferase 2 (Cds2, Q99L43); Phosphatidate cytidylyltransferase 2 (Cds2, Q6NSU1); CDP-diacylglycerol--glycerol-3-phosphate 3-phosphatidyltransferase, mitochondrial (Pgs1, Q8BHF7); CDP-diacylglycerol--glycerol-3-phosphate 3-phosphatidyltransferase, mitochondrial (Pgs1, Q8R4R7); Phosphatidylglycerophosphatase and protein-tyrosine phosphatase 1 (Ptpmt1, Q66GT5); Phosphatidylglycerophosphatase and protein-tyrosine phosphatase 1 (Ptpmt1, Q9D622); Glycerol-3-phosphate acyltransferase; Cardiolipin synthase

## Genes in the diagram
Gpam, Crls1

## Metabolites
CDP-DG(18:1(9Z)/20:5(5Z,8Z,11Z,14Z,17Z)); Coenzyme A; Cytidine monophosphate; Cytidine triphosphate; Dihydroxyacetone phosphate; Eicosapentaenoyl-CoA; Glycerol 3-phosphate; Hydrogen Ion; LysoPA(18:1(9Z)/0:0); NAD; NADH; Oleoyl-CoA; PA(18:1(9Z)/20:5(5Z,8Z,11Z,14Z,17Z)); PG(16:0/16:0); PGP(18:1(9Z)/20:5(5Z,8Z,11Z,14Z,17Z)); Phosphate; Pyrophosphate; Water

## Reactions among these elements
1. Dihydroxyacetone phosphate + NADH => Glycerol 3-phosphate + NAD; catalyst: Glycerol-3-phosphate dehydrogenase [NAD(+)], cytoplasmic (Gpd1)
2. CDP-DG(18:1(9Z)/20:5(5Z,8Z,11Z,14Z,17Z)) + Glycerol 3-phosphate => PGP(18:1(9Z)/20:5(5Z,8Z,11Z,14Z,17Z)) + Cytidine monophosphate; catalyst: CDP-diacylglycerol--glycerol-3-phosphate 3-phosphatidyltransferase, mitochondrial
3. Oleoyl-CoA + Glycerol 3-phosphate => Coenzyme A + LysoPA(18:1(9Z)/0:0); catalyst: Glycerol-3-phosphate acyltransferase (Gpam), glycerol-3-phosphate acyltransferase
4. LysoPA(18:1(9Z)/0:0) + Eicosapentaenoyl-CoA => Coenzyme A + PA(18:1(9Z)/20:5(5Z,8Z,11Z,14Z,17Z)); catalyst: 1-Acyl-sn-glycerol-3-phosphate acyltransferase epsilon